One subsystem of AGORA2 Klebsiella pneumoniae UHKPC40, a genome-scale metabolic model of Klebsiella pneumoniae UHKPC40, version 2.01: 29 reactions and 61 genes.
Reactions are grouped by the subsystem they have in other AGORA2 strains.

- ammonioacetone + H2O + O2 => Hydrogen peroxide + methylglyoxal + Ammonium in the cytoplasm. Aminoacetone:Oxygen Oxidoreductase (Deaminating) (Flavin-Containing) (EC 1.4.3.21, 1.4.3.4, 1.4.3.6), encoded by HK46_RS13210.
- L-aspartate + ATP => 4-Phospho-L-aspartate + ADP in the cytoplasm. aspartate kinase, irreversible, encoded by 1284787.3.1178.peg or 1284787.3.2536.peg or 1284787.3.4763.peg.
- L-Aspartate 4-semialdehyde + NADP+ + phosphate <=> 4-Phospho-L-aspartate + H+ + NADPH in the cytoplasm. aspartate-semialdehyde dehydrogenase (EC 1.2.1.11), encoded by 1284787.3.1259_2.peg or 1284787.3.2310_2.peg or 1284787.3.339_2.peg.
- Choline sulfate + H2O => Choline + H+ + sulfate in the cytoplasm. Choline sulfate sulfohydrolase (EC 3.1.6.6), encoded by HK46_RS17585.
- Choline + NAD+ => betaine aldehyde + H+ + NADH in the cytoplasm. choline dehydrogenase (EC 1.1.1.-, 1.1.1.1), encoded by HK46_RS04130 or WP_004150827.1 or WP_004151427.1 or HK46_RS04240 or WP_020314595.1 or WP_004151164.1 or WP_002904422.1 or HK46_RS05140 or HK46_RS00575 or WP_002901714.1 or WP_002886990.1 or WP_004151585.1 or HK46_RS0127700 or HK46_RS06085 or WP_002901258.1 or HK46_RS14725 or HK46_RS23360.
- betaine aldehyde + H2O + NAD+ => glycine betaine + 2 H+ + NADH in the cytoplasm. betaine-aldehyde dehydrogenase (EC 1.2.1.8), encoded by HK46_RS04125.
- betaine aldehyde + H2O + NADP+ => glycine betaine + 2 H+ + NADPH in the cytoplasm. betaine-aldehyde dehydrogenase (EC 1.2.1.8), encoded by HK46_RS04125.
- creatine + H2O <=> Sarcosine + Urea in the cytoplasm. Creatine amidinohydrolase, encoded by HK46_RS01800.
- L-homoserine + NAD+ <=> L-Aspartate 4-semialdehyde + H+ + NADH in the cytoplasm. homoserine dehydrogenase (NADH) (EC 1.1.1.3), encoded by 1284787.3.1178_1.peg or 1284787.3.4763_1.peg.
- L-homoserine + NADP+ <=> L-Aspartate 4-semialdehyde + H+ + NADPH in the cytoplasm. homoserine dehydrogenase (NADPH) (EC 1.1.1.3), encoded by 1284787.3.1178.peg or 1284787.3.4763.peg.
- ATP + L-homoserine => ADP + H+ + O-phosphonato-L-homoserine(2-) in the cytoplasm. homoserine kinase (EC 2.7.1.39), encoded by 1284787.3.4762_6.peg.
- H2O + O-phosphonato-L-homoserine(2-) => phosphate + L-threonine in the cytoplasm. Threonine Synthase (EC 4.2.3.1), encoded by 1284787.3.4761.peg.
- L-threonine => Acetaldehyde + Glycine in the cytoplasm. Threonine aldolase, encoded by 1284787.3.588.peg.
- Glycine + H+ + Lipoylprotein => S-Aminomethyldihydrolipoylprotein + CO2 in the cytoplasm. glycine-cleavage complex (EC 1.4.4.2), encoded by HK46_RS18320 or WP_002909092.1.
- S-Aminomethyldihydrolipoylprotein + 5,6,7,8-Tetrahydrofolate => Dihydrolipolprotein + 5,10-Methylenetetrahydrofolate + Ammonium in the cytoplasm. glycine cleavage complex (EC 2.1.2.10), encoded by (HK46_RS18315 and HK46_RS18310) or HK46_RS17625 or WP_004152007.1.
- Dihydrolipolprotein + NAD+ => H+ + Lipoylprotein + NADH in the cytoplasm. glycine-cleavage complex (EC 1.8.1.4), encoded by (HK46_RS18320 and HK46_RS18315) or (unknown gene and HK46_RS18315 and unknown gene) or WP_004151782.1.
- Acetyl-CoA + Glycine => L-2-amino-3-oxobutanoic acid + CoA in the cytoplasm. glycine C-acetyltransferase irreversible, encoded by 1284787.3.4068_4.peg.
- NAD+ + L-threonine => L-2-amino-3-oxobutanoic acid + H+ + NADH in the cytoplasm. L-threonine dehydrogenase (EC 1.1.1.103), encoded by 1284787.3.4067.peg.
- L-threonine => 2-Oxobutanoate + Ammonium in the cytoplasm. L-Threonine Deaminase (EC 4.3.1.19), encoded by 1284787.3.126_2.peg or 1284787.3.2909_3.peg.
- H2O + H+ + O-Carbamoyl-L-serine <=> CO2 + 2 Ammonium + Pyruvate in the cytoplasm. O-carbamoyl-L-serine ammonia-lyase (decarboxylating; pyruvate-forming), encoded by WP_002915259.1 or WP_004151445.1.
- Pyruvate + L-serine <=> L-alanine + 3-hydroxypyruvate in the cytoplasm. serine-pyruvate aminotransferase (EC 2.6.1.51), encoded by HK46_RS20310 and HK46_RS20310.
- H+ + 3-hydroxypyruvate + NADH <=> D-glycerate + NAD+ in the cytoplasm. glycerate dehydrogenase (EC 1.1.1.29), encoded by WP_002901726.1 or WP_002901726.1.
- H+ + 3-hydroxypyruvate + NADPH <=> D-glycerate + NADP+ in the cytoplasm. Glycerate dehydrogenase (NADP) (EC 1.1.1.79, 1.1.1.81), encoded by WP_002901726.1 or WP_002901726.1.
- 3-Phospho-D-glycerate + NAD+ <=> 3-phosphonatooxypyruvate(3-) + H+ + NADH in the cytoplasm. 3-Phospho-D-glycerateNAD+ 2-oxidoreductase (EC 1.1.1.95), encoded by 1284787.3.2875.peg or 1284787.3.4588.peg or 1284787.3.4589.peg or 1284787.3.5006.peg.
- 3-phosphonatooxypyruvate(3-) + L-glutamate => 2-Oxoglutarate + O-Phospho-L-serine in the cytoplasm. Phosphoserine Transaminase (EC 2.6.1.52), encoded by 1284787.3.5146_2.peg.
- H2O + O-Phospho-L-serine => phosphate + L-serine in the cytoplasm. Phosphoserine Phosphatase (L-Serine) (EC 3.1.3.3), encoded by 1284787.3.3112_4.peg or 1284787.3.4779_4.peg or 1284787.3.5137_4.peg or 1284787.3.717_6.peg.
- Hydrogen sulfide + L-serine => L-cysteine + H2O in the cytoplasm. L-Serine hydro-lyase (adding homocysteine), encoded by WP_004150913.1 or HK46_RS00990.
- L-serine + 5,6,7,8-Tetrahydrofolate => Glycine + H2O + 5,10-Methylenetetrahydrofolate in the cytoplasm. glycine hydroxymethyltransferase, encoded by 1284787.3.708.peg.
- D-serine => Ammonium + Pyruvate in the cytoplasm. d_Serine deaminase (EC 4.3.1.18), encoded by WP_002923300.1 or HK46_RS23870.

Subsystem: Glycine, serine, alanine, and threonine metabolism